model_modified (SysBioChalmers/EnzymeConstrained_humanModels): Terpenoid backbone biosynthesis
Organism: Homo sapiens
16 reactions and 13 genes.

reaction | equation | compartment | EC | gene rule | PMID
HMR_1573 | acetoacetyl-CoA + acetyl-CoA + H2O -> CoA + H+ + HMG-CoA | mitochondria | 2.3.3.10 | HMGCS2 | 11479731, 11087424, 11108725, 1358203, 7893153
HMR_6901 | farnesyl-PP + 7 isopentenyl-pPP -> all-trans-decaprenyl-diphosphate + 7 PPi | cytosol | 2.5.1.91 | PDSS1 or PDSS2 | -
HMR_6903 | 4-hydroxybenzoate + all-trans-decaprenyl-diphosphate -> 3-decaprenyl-4-hydroxybenzoate + PPi | mitochondria | 2.5.1.39 | COQ2 | -
HMR_6904 | 3-decaprenyl-4-hydroxybenzoate + H+ + NADPH + O2 -> 3,4-dihydroxy-5-all-trans-decaprenylbenzoate + H2O + NADP+ | mitochondria | 1.14.13.- | COQ6 | -
HMR_6905 | 3,4-dihydroxy-5-all-trans-decaprenylbenzoate + SAM -> 3-methoxy-4-hydroxy-5-all-trans-decaprenylbenzoate + H+ + SAH | mitochondria | 2.1.1.114 | COQ3 | -
HMR_6906 | 3-methoxy-4-hydroxy-5-all-trans-decaprenylbenzoate + H+ -> 2-methoxy-6-(all-trans-decaprenyl)phenol + CO2 | mitochondria | 4.1.1.- | - | -
HMR_6907: HMR 6907 | 2-methoxy-6-(all-trans-decaprenyl)phenol + 3 H+ + NADPH + O2 -> 2-methoxy-6-all trans-decaprenyl-2-methoxy-1,4-benzoquinol + H2O + NADP+ | mitochondria | 1.14.13.- | COQ6 | -
HMR_6908: 2-Methoxy-6-Polyprenyl-1, 4-Benzoquinol Methylase | 2-methoxy-6-all trans-decaprenyl-2-methoxy-1,4-benzoquinol + SAM -> 6-methoxy-3-methyl-2-all-trans-decaprenyl-1,4-benzoquinol + H+ + SAH | mitochondria | 2.1.1.201 | COQ5 | -
HMR_6909: HMR 6909 | 6-methoxy-3-methyl-2-all-trans-decaprenyl-1,4-benzoquinol + H+ + NADPH + O2 -> 3-demethylubiquinol-10 + H2O + NADP+ | mitochondria | 1.14.-.- | COQ7 | -
HMR_6910: 3-Demethylubiquinol 3-O-Methyltransferase | 3-demethylubiquinol-10 + SAM -> 2 H+ + SAH + ubiquinol | mitochondria | 2.1.1.64 | COQ3 | -
HMR_7165 | cysteine -> [protein]-L-cysteine + H2O | cytosol | - | - | -
HMR_7166 | [protein]-L-cysteine + farnesyl-PP -> PPi + S-farnesyl-protein | cytosol | 2.5.1.58 | FNTA and FNTB | -
HMR_7167 | H2O + S-farnesyl-protein -> [protein C terminal]-S-farnesyl-L-cysteine | cytosol | 3.4.22.- | ZMPSTE24 | -
HMR_7168 | [protein C terminal]-S-farnesyl-L-cysteine + SAM -> [protein C terminal]-S-farnesyl-L-cysteine-methyl ester + H+ + SAH | cytosol | 2.1.1.100 | ICMT | -
HMR_7169 | [protein C terminal]-S-farnesyl-L-cysteine-methyl ester + H2O -> farnesylcysteine | cytosol | - | - | -
HMR_7170 | farnesylcysteine + H2O + O2 -> 2-trans,6-trans-farnesal + cysteine + H2O2 | cytosol | 1.8.3.5, 1.8.3.6 | PCYOX1 | -

Genes: HMGCS2, PDSS1, PDSS2, COQ2, COQ6, COQ3, COQ5, COQ7, FNTA, FNTB, ZMPSTE24, ICMT, PCYOX1